Alternate Carbon Metabolism in an organism or community that the file does not name
Subsystem of Automatically generated model for Zebrafish-Liver-het - Zebrafish-Liver-het (SimonLammmm/ad-pd-retinoid), a genome-scale metabolic model of an organism or community that the file does not name. It holds 14 reactions.
The model file names no subsystems; reactions are grouped by the subsystem or pathway that their identifiers have in BiGG, VMH, KEGG or MetaCyc, so a group may be only a fragment of its pathway.

reaction | equation | compartment | EC | gene rule | PMID
L_LACDm: (S)-Lactate:ferricytochrome-c 2-oxidoreductase [mitochondria] | 2 Ferricytochrome c [mitochondrial inner membrane] + L-Lactate [mitochondrial matrix] → Pyruvate [mitochondrial matrix] + 2 H+ [mitochondrial matrix] + 2 Ferrocytochrome C [mitochondrial inner membrane] | several | - | - | -
UDPG4E: UDP-glucose 4-epimerase [cytosol] | UDPglucose ⇌ UDPgalactose | cytoplasm | 5.1.3.2 | - | -
ALCD1: methanol:NAD+ oxidoreductase [cytosol] | NAD+ + Methanol ⇌ NADH + Formaldehyde + H+ | cytoplasm | 1.1.1.244 | - | -
ALDD2x: Acetaldehyde:NAD+ oxidoreductase [cytosol] | H2O + NAD+ + Acetaldehyde → NADH + Acetate + H+ | cytoplasm | 1.2.1.5, 1.2.1.3 | - | -
ALDD2y: Acetaldehyde:NADP+ oxidoreductase [cytosol] | H2O + NADP+ + Acetaldehyde → NADPH + Acetate + H+ | cytoplasm | 1.2.1.5 | - | -
GLYK: ATP:glycerol 3-phosphotransferase [mitochondrial outer membrane] | ATP + Glycerol → ADP + Glycerol 3-phosphate | cytoplasm | 2.7.1.30 | - | -
PGMT: alpha-D-Glucose 1-phosphate 1,6-phosphomutase [cytosol] | D-Glucose 1-phosphate ⇌ Alpha-D-glucose 6 phosphate | cytoplasm | 5.4.2.2 | - | -
ALCD19: Glycerol:NAD+ oxidoreductase [cytosol] | NAD+ + Glycerol ⇌ NADH + H+ + D-Glyceraldehyde | cytoplasm | 1.1.1.21 | - | -
PPM: D-Ribose 1,5-phosphomutase [cytosol] | Alpha-D-Ribose 1-phosphate ⇌ Ribose 5-phosphate | cytoplasm | 5.4.2.2 | - | -
ACNML: N-Acetylneuraminate pyruvate-lyase (N-acetyl-D-mannosamine-forming) [cytosol] | N-Acetylneuraminate → Pyruvate + N-Acetyl-D-mannosamine | cytoplasm | 4.1.3.3 | - | -
AGDC: N-Acetyl-D-glucosamine-6-phosphate amidohydrolase [cytosol] | H2O + N-Acetyl-D-glucosamine 6-phosphate → Acetate + D-Glucosamine 6-phosphate | cytoplasm | 3.5.1.25 | - | -
G6PDA: D-glucosamine-6-phosphate aminohydrolase (ketol isomerizing); [cytosol] | H2O + D-Glucosamine 6-phosphate → Ammonia + D-Fructose 6-phosphate | cytoplasm | 3.5.99.6 | - | -
ALDD19xr: Phenylacetaldehyde:NAD+ oxidoreductase [cytosol] | H2O + NAD+ + Phenylacetaldehyde ⇌ NADH + H+ + Phenylacetic acid | cytoplasm | 1.2.1.5 | - | -
ALCD4: [Golgi membrane] | NADH + H+ + Butanal ⇌ NAD+ + 1-Butanol | cytoplasm | 1.1.1, 1.1.1.- | - | -